A KEGG organism pathway
Organism: Dermabacter hominis (Prokaryotes > Bacteria > Actinomycetota > Dermabacter)
Genes are placed on KEGG's reference pathway by orthology. The organism may not use every step.

## Reaction sequence 1
1. Pyruvate => (S)-2-Acetolactate. (S)-2-Acetolactate + CO2 <=> 2 Pyruvate (R00226, EC 2.2.1.6). Catalysed by acetolactate synthase I/II/III large subunit: CYJ49_009920; acetolactate synthase I/III small subunit: ilvN (CYJ49_009925).
2. (S)-2-Acetolactate <=> 3-Hydroxy-3-methyl-2-oxobutanoic acid (R05071, EC 1.1.1.86). Catalysed by ketol-acid reductoisomerase: ilvC (CYJ49_009930).
3. 3-Hydroxy-3-methyl-2-oxobutanoic acid => (R)-2,3-Dihydroxy-3-methylbutanoate. (R)-2,3-Dihydroxy-3-methylbutanoate + NADP+ <=> 3-Hydroxy-3-methyl-2-oxobutanoic acid + NADPH + H+ (R04440, EC 1.1.1.86). Catalysed by ketol-acid reductoisomerase: ilvC.
  Alternative to steps 2-3: (S)-2-Acetolactate => (R)-2,3-Dihydroxy-3-methylbutanoate. (R)-2,3-Dihydroxy-3-methylbutanoate + NADP+ <=> (S)-2-Acetolactate + NADPH + H+ (R04439, EC 1.1.1.86). Catalysed by ketol-acid reductoisomerase: ilvC.
4. (R)-2,3-Dihydroxy-3-methylbutanoate => 3-Methyl-2-oxobutanoic acid. (R)-2,3-Dihydroxy-3-methylbutanoate <=> 3-Methyl-2-oxobutanoic acid + H2O (R04441, EC 4.2.1.9). Catalysed by dihydroxy-acid dehydratase: ilvD (CYJ49_009915).
5. 3-Methyl-2-oxobutanoic acid <=> L-Valine. L-Valine + 2-Oxoglutarate <=> 3-Methyl-2-oxobutanoic acid + L-Glutamate (R01214, EC 2.6.1.42). Catalysed by branched-chain amino acid aminotransferase: CYJ49_009940.
6. New starting compound: 2-Oxobutanoate => (S)-2-Aceto-2-hydroxybutanoate. Pyruvate + 2-Oxobutanoate <=> (S)-2-Aceto-2-hydroxybutanoate + CO2 (R08648, EC 2.2.1.6). Catalysed by acetolactate synthase I/II/III large subunit: CYJ49_009920; acetolactate synthase I/III small subunit: ilvN.
7. (S)-2-Aceto-2-hydroxybutanoate <=> (R)-3-Hydroxy-3-methyl-2-oxopentanoate (R05069, EC 1.1.1.86). Catalysed by ketol-acid reductoisomerase: ilvC.
8. (R)-3-Hydroxy-3-methyl-2-oxopentanoate => (R)-2,3-Dihydroxy-3-methylpentanoate. (R)-2,3-Dihydroxy-3-methylpentanoate + NADP+ <=> (R)-3-Hydroxy-3-methyl-2-oxopentanoate + NADPH + H+ (R05068, EC 1.1.1.86). Catalysed by ketol-acid reductoisomerase: ilvC.
9. (R)-2,3-Dihydroxy-3-methylpentanoate => (S)-3-Methyl-2-oxopentanoic acid. (R)-2,3-Dihydroxy-3-methylpentanoate <=> (S)-3-Methyl-2-oxopentanoic acid + H2O (R05070, EC 4.2.1.9). Catalysed by dihydroxy-acid dehydratase: ilvD.
10. (S)-3-Methyl-2-oxopentanoic acid <=> L-Isoleucine. L-Isoleucine + 2-Oxoglutarate <=> (S)-3-Methyl-2-oxopentanoic acid + L-Glutamate (R02199, EC 2.6.1.42). Catalysed by branched-chain amino acid aminotransferase: CYJ49_009940.

## Reaction sequence 2
1. Glycerone phosphate <=> D-Glyceraldehyde 3-phosphate. D-Glyceraldehyde 3-phosphate <=> Glycerone phosphate (R01015, EC 5.3.1.1). Catalysed by triosephosphate isomerase (TIM): tpiA (CYJ49_000480), CYJ49_004910.
2. D-Glyceraldehyde 3-phosphate <=> 3-Phospho-D-glyceroyl phosphate. D-Glyceraldehyde 3-phosphate + Orthophosphate + NAD+ <=> 3-Phospho-D-glyceroyl phosphate + NADH + H+ (R01061, EC 1.2.1.12). Catalysed by glyceraldehyde 3-phosphate dehydrogenase (phosphorylating): gap (CYJ49_000470).
3. 3-Phospho-D-glyceroyl phosphate <=> 3-Phospho-D-glycerate. ATP + 3-Phospho-D-glycerate <=> ADP + 3-Phospho-D-glyceroyl phosphate (R01512, EC 2.7.2.3). Catalysed by phosphoglycerate kinase: CYJ49_000475.
4. 3-Phospho-D-glycerate <=> 2-Phospho-D-glycerate. 2-Phospho-D-glycerate <=> 3-Phospho-D-glycerate (R01518, EC 5.4.2.11). Catalysed by 2,3-bisphosphoglycerate-dependent phosphoglycerate mutase: CYJ49_003895.
5. 2-Phospho-D-glycerate <=> Phosphoenolpyruvate. 2-Phospho-D-glycerate <=> Phosphoenolpyruvate + H2O (R00658, EC 4.2.1.11). Catalysed by enolase 1/2/3: eno (CYJ49_001575).
6. Phosphoenolpyruvate => Pyruvate. ATP + Pyruvate <=> ADP + Phosphoenolpyruvate (R00200, EC 2.7.1.40). Catalysed by pyruvate kinase: pyk (CYJ49_000365).

## Reaction sequence 3
1. D-Fructose 6-phosphate + D-Glyceraldehyde 3-phosphate <=> D-Erythrose 4-phosphate + D-Xylulose 5-phosphate (R01067, EC 2.2.1.1). Catalysed by transketolase: tkt (CYJ49_000510).
2. D-Erythrose 4-phosphate + D-Fructose 6-phosphate <=> Sedoheptulose 7-phosphate + D-Glyceraldehyde 3-phosphate. Sedoheptulose 7-phosphate + D-Glyceraldehyde 3-phosphate <=> D-Erythrose 4-phosphate + D-Fructose 6-phosphate (R08575, EC 2.2.1.2). Catalysed by transaldolase: tal (CYJ49_000505).
3. Sedoheptulose 7-phosphate + D-Glyceraldehyde 3-phosphate <=> D-Ribose 5-phosphate + D-Xylulose 5-phosphate (R01641, EC 2.2.1.1). Catalysed by transketolase: tkt.
4. D-Xylulose 5-phosphate <=> D-Ribulose 5-phosphate. D-Ribulose 5-phosphate <=> D-Xylulose 5-phosphate (R01529, EC 5.1.3.1). Catalysed by ribulose-phosphate 3-epimerase: rpe (CYJ49_000735).
5. D-Ribulose 5-phosphate <=> D-Ribose 5-phosphate. D-Ribose 5-phosphate <=> D-Ribulose 5-phosphate (R01056, EC 5.3.1.6). Catalysed by ribose 5-phosphate isomerase B: CYJ49_002265.

## Reaction sequence 4
1. Oxaloacetate + Acetyl-CoA => Citrate. Citrate + CoA <=> Acetyl-CoA + H2O + Oxaloacetate (R00351, EC 2.3.3.1). Catalysed by citrate synthase: CYJ49_002565.
2. Citrate => Isocitrate. Citrate <=> cis-Aconitate + H2O (R01325, EC 4.2.1.3). Catalysed by aconitate hydratase A / 2-methylisocitrate dehydratase: acnA (CYJ49_000200). Then: Isocitrate <=> cis-Aconitate + H2O (R01900, EC 4.2.1.3). Catalysed by aconitate hydratase A / 2-methylisocitrate dehydratase: acnA. Alternatively: Citrate <=> Isocitrate (R01324, EC 4.2.1.3). Catalysed by aconitate hydratase A / 2-methylisocitrate dehydratase: acnA.
3. Isocitrate => 2-Oxoglutarate. Isocitrate + NADP+ <=> Oxalosuccinate + NADPH + H+ (R01899, EC 1.1.1.42). Catalysed by isocitrate dehydrogenase: CYJ49_002635. Then: Oxalosuccinate <=> 2-Oxoglutarate + CO2 (R00268, EC 1.1.1.42). Catalysed by isocitrate dehydrogenase: CYJ49_002635. Alternatively: Isocitrate + NADP+ <=> 2-Oxoglutarate + CO2 + NADPH + H+ (R00267, EC 1.1.1.42). Catalysed by isocitrate dehydrogenase: CYJ49_002635.

## Reaction sequence 5
1. L-Glutamate => L-Glutamyl 5-phosphate. ATP + L-Glutamate <=> ADP + L-Glutamyl 5-phosphate (R00239, EC 2.7.2.11). Catalysed by glutamate 5-kinase: proB (CYJ49_010185).
2. L-Glutamyl 5-phosphate => L-Glutamate 5-semialdehyde. L-Glutamate 5-semialdehyde + Orthophosphate + NADP+ <=> L-Glutamyl 5-phosphate + NADPH + H+ (R03313, EC 1.2.1.41). Catalysed by glutamate-5-semialdehyde dehydrogenase: CYJ49_010190.
3. L-Glutamate 5-semialdehyde => (S)-1-Pyrroline-5-carboxylate. L-Glutamate 5-semialdehyde <=> (S)-1-Pyrroline-5-carboxylate + H2O (R03314). Non-enzymatic.
4. (S)-1-Pyrroline-5-carboxylate => L-Proline. L-Proline + NADP+ <=> (S)-1-Pyrroline-5-carboxylate + NADPH + H+ (R01251, EC 1.5.1.2). Catalysed by pyrroline-5-carboxylate reductase: proC (CYJ49_003690).

## Reaction sequence 6 (genes listed for only part of it)
1. L-Aspartate => 4-Phospho-L-aspartate. ATP + L-Aspartate <=> ADP + 4-Phospho-L-aspartate (R00480, EC 2.7.2.4). Catalysed by aspartate kinase: CYJ49_004680.
2. 4-Phospho-L-aspartate => L-Aspartate 4-semialdehyde. L-Aspartate 4-semialdehyde + Orthophosphate + NADP+ <=> 4-Phospho-L-aspartate + NADPH + H+ (R02291, EC 1.2.1.11). Catalysed by aspartate-semialdehyde dehydrogenase: CYJ49_004675.
3. L-Aspartate 4-semialdehyde => (2S,4S)-4-Hydroxy-2,3,4,5-tetrahydrodipicolinate. L-Aspartate 4-semialdehyde + Pyruvate <=> (2S,4S)-4-Hydroxy-2,3,4,5-tetrahydrodipicolinate + H2O (R10147, EC 4.3.3.7). Catalysed by 4-hydroxy-tetrahydrodipicolinate synthase: CYJ49_006790, dapA (CYJ49_008475).
4. (2S,4S)-4-Hydroxy-2,3,4,5-tetrahydrodipicolinate => 2,3,4,5-Tetrahydrodipicolinate. 2,3,4,5-Tetrahydrodipicolinate + NAD+ + H2O <=> (2S,4S)-4-Hydroxy-2,3,4,5-tetrahydrodipicolinate + NADH + H+ (R04198, EC 1.17.1.8). Catalysed by 4-hydroxy-tetrahydrodipicolinate reductase: dapB (CYJ49_008450). Alternatively: 2,3,4,5-Tetrahydrodipicolinate + NADP+ + H2O <=> (2S,4S)-4-Hydroxy-2,3,4,5-tetrahydrodipicolinate + NADPH + H+ (R04199, EC 1.17.1.8). Catalysed by 4-hydroxy-tetrahydrodipicolinate reductase: dapB.
5. 2,3,4,5-Tetrahydrodipicolinate => N-Succinyl-2-L-amino-6-oxoheptanedioate. Succinyl-CoA + 2,3,4,5-Tetrahydrodipicolinate + H2O <=> CoA + N-Succinyl-2-L-amino-6-oxoheptanedioate (R04365, EC 2.3.1.117). Catalysed by 2,3,4,5-tetrahydropyridine-2,6-dicarboxylate N-succinyltransferase: dapD (CYJ49_002555).
6. N-Succinyl-2-L-amino-6-oxoheptanedioate => N-Succinyl-LL-2,6-diaminoheptanedioate. Reaction R04475. No gene is listed for this step.
7. N-Succinyl-LL-2,6-diaminoheptanedioate => LL-2,6-Diaminoheptanedioate. N-Succinyl-LL-2,6-diaminoheptanedioate + H2O <=> Succinate + LL-2,6-Diaminoheptanedioate (R02734, EC 3.5.1.18). Catalysed by succinyl-diaminopimelate desuccinylase: dapE (CYJ49_002550).
8. LL-2,6-Diaminoheptanedioate <=> meso-2,6-Diaminoheptanedioate (R02735, EC 5.1.1.7). Catalysed by diaminopimelate epimerase: dapF (CYJ49_008535).
9. meso-2,6-Diaminoheptanedioate => L-Lysine. meso-2,6-Diaminoheptanedioate <=> L-Lysine + CO2 (R00451, EC 4.1.1.20). Catalysed by diaminopimelate decarboxylase: lysA (CYJ49_009685).

## Reaction sequence 7 (genes listed for only part of it)
1. Phosphoenolpyruvate + D-Erythrose 4-phosphate => 2-Dehydro-3-deoxy-D-arabino-heptonate 7-phosphate. Phosphoenolpyruvate + D-Erythrose 4-phosphate + H2O <=> 2-Dehydro-3-deoxy-D-arabino-heptonate 7-phosphate + Orthophosphate (R01826, EC 2.5.1.54). Catalysed by 3-deoxy-7-phosphoheptulonate synthase: CYJ49_000070.
2. 2-Dehydro-3-deoxy-D-arabino-heptonate 7-phosphate => 3-Dehydroquinate. 2-Dehydro-3-deoxy-D-arabino-heptonate 7-phosphate <=> 3-Dehydroquinate + Orthophosphate (R03083, EC 4.2.3.4). Catalysed by 3-dehydroquinate synthase: aroB (CYJ49_000415).
3. 3-Dehydroquinate => 3-Dehydroshikimate. 3-Dehydroquinate <=> 3-Dehydroshikimate + H2O (R03084, EC 4.2.1.10). Catalysed by 3-dehydroquinate dehydratase I: aroD (CYJ49_000490).
4. 3-Dehydroshikimate => Shikimate. Reaction R02413. No gene is listed for this step.
5. Shikimate => Shikimate 3-phosphate. ATP + Shikimate <=> ADP + Shikimate 3-phosphate (R02412, EC 2.7.1.71). Catalysed by shikimate kinase: CYJ49_000410.
6. Shikimate 3-phosphate => 5-O-(1-Carboxyvinyl)-3-phosphoshikimate. Phosphoenolpyruvate + Shikimate 3-phosphate <=> Orthophosphate + 5-O-(1-Carboxyvinyl)-3-phosphoshikimate (R03460, EC 2.5.1.19). Catalysed by 3-phosphoshikimate 1-carboxyvinyltransferase: aroA (CYJ49_009590).
7. 5-O-(1-Carboxyvinyl)-3-phosphoshikimate => Chorismate. 5-O-(1-Carboxyvinyl)-3-phosphoshikimate <=> Chorismate + Orthophosphate (R01714, EC 4.2.3.5). Catalysed by chorismate synthase: aroC (CYJ49_000405).

## Reaction sequence 8 (genes listed for only part of it)
1. Chorismate => Anthranilate. Chorismate + Ammonia <=> Anthranilate + Pyruvate + H2O (R00985, EC 4.1.3.27). Catalysed by anthranilate synthase component I: CYJ49_000330. Alternatively: Chorismate + L-Glutamine <=> Anthranilate + Pyruvate + L-Glutamate (R00986, EC 4.1.3.27). Catalysed by anthranilate synthase component I: CYJ49_000330.
2. Anthranilate => N-(5-Phospho-D-ribosyl)anthranilate. Reaction R01073. No gene is listed for this step.
3. N-(5-Phospho-D-ribosyl)anthranilate <=> 1-(2-Carboxyphenylamino)-1-deoxy-D-ribulose 5-phosphate (R03509, EC 5.3.1.24). Catalysed by phosphoribosyl isomerase A: CYJ49_008715.
4. 1-(2-Carboxyphenylamino)-1-deoxy-D-ribulose 5-phosphate => Indoleglycerol phosphate. 1-(2-Carboxyphenylamino)-1-deoxy-D-ribulose 5-phosphate <=> Indoleglycerol phosphate + CO2 + H2O (R03508, EC 4.1.1.48). Catalysed by indole-3-glycerol phosphate synthase: trpC (CYJ49_000345).
5. Indoleglycerol phosphate => L-Tryptophan. L-Serine + Indoleglycerol phosphate <=> L-Tryptophan + D-Glyceraldehyde 3-phosphate + H2O (R02722, EC 4.2.1.20). Catalysed by tryptophan synthase alpha chain: trpA (CYJ49_000355); tryptophan synthase beta chain: trpB (CYJ49_000350).

## Reaction sequence 9 (genes listed for only part of it)
1. L-Aspartate => 4-Phospho-L-aspartate. Reaction R00480 (CYJ49_004680), as in step 1 of reaction sequence 6.
2. 4-Phospho-L-aspartate => L-Aspartate 4-semialdehyde. Reaction R02291 (CYJ49_004675), as in step 2 of reaction sequence 6.
3. L-Aspartate 4-semialdehyde => L-Homoserine. Reaction R01773 or R01775. No gene is listed for this step.
4. L-Homoserine => O-Succinyl-L-homoserine. Reaction R01777. No gene is listed for this step.
5. O-Succinyl-L-homoserine => L-Cystathionine. Reaction R03260. No gene is listed for this step.
6. From the product of step 3: L-Homoserine => O-Phospho-L-homoserine. ATP + L-Homoserine <=> ADP + O-Phospho-L-homoserine (R01771, EC 2.7.1.39). Catalysed by homoserine kinase: thrB (CYJ49_009690).
7. O-Phospho-L-homoserine => L-Cystathionine. Reaction R13363. No gene is listed for this step.
8. L-Cystathionine => L-Homocysteine. L-Cystathionine + H2O <=> L-Homocysteine + Ammonia + Pyruvate (R01286, EC 4.4.1.13). Catalysed by cysteine-S-conjugate beta-lyase: CYJ49_002145; cysteine-S-conjugate beta-lyase: CYJ49_006710.
9. L-Homocysteine => L-Methionine. 5-Methyltetrahydropteroyltri-L-glutamate + L-Homocysteine <=> Tetrahydropteroyltri-L-glutamate + L-Methionine (R04405, EC 2.1.1.14). Catalysed by 5-methyltetrahydropteroyltriglutamate--homocysteine methyltransferase: CYJ49_001995, CYJ49_009300.

## Reaction sequence 10
1. Chorismate <=> Prephenate (R01715, EC 5.4.99.5). Catalysed by chorismate mutase: CYJ49_008120.
2. Prephenate => Phenylpyruvate. Prephenate <=> Phenylpyruvate + H2O + CO2 (R01373, EC 4.2.1.51). Catalysed by prephenate dehydratase: pheA (CYJ49_006865).
3. Phenylpyruvate => L-Phenylalanine. L-Phenylalanine + 2-Oxoglutarate <=> Phenylpyruvate + L-Glutamate (R00694, EC 2.6.1.1, 2.6.1.9). Catalysed by aspartate aminotransferase: CYJ49_003500; histidinol-phosphate aminotransferase: hisC (CYJ49_007485).

## Reaction sequence 11
1. Chorismate => Prephenate. Reaction R01715 (CYJ49_008120), as in step 1 of reaction sequence 10.
2. Prephenate => 3-(4-Hydroxyphenyl)pyruvate. Prephenate + NAD+ <=> 3-(4-Hydroxyphenyl)pyruvate + CO2 + NADH + H+ (R01728, EC 1.3.1.12). Catalysed by prephenate dehydrogenase: CYJ49_000535.
3. 3-(4-Hydroxyphenyl)pyruvate => L-Tyrosine. L-Tyrosine + 2-Oxoglutarate <=> 3-(4-Hydroxyphenyl)pyruvate + L-Glutamate (R00734, EC 2.6.1.1, 2.6.1.9). Catalysed by aspartate aminotransferase: CYJ49_003500; histidinol-phosphate aminotransferase: hisC.

## Reaction sequence 12 (genes listed for only part of it)
1. Pyruvate => (R)-2-Methylmalate. Reaction R07399. No gene is listed for this step.
2. (R)-2-Methylmalate => 2-Methylmaleate. (R)-2-Methylmalate <=> 2-Methylmaleate + H2O (R03896, EC 4.2.1.35). Catalysed by 3-isopropylmalate/(R)-2-methylmalate dehydratase large subunit: leuC (CYJ49_010045); 3-isopropylmalate/(R)-2-methylmalate dehydratase small subunit: leuD (CYJ49_010050).
3. 2-Methylmaleate => D-erythro-3-Methylmalate. 2-Methylmaleate + H2O <=> D-erythro-3-Methylmalate (R03898, EC 4.2.1.35). Catalysed by 3-isopropylmalate/(R)-2-methylmalate dehydratase large subunit: leuC; 3-isopropylmalate/(R)-2-methylmalate dehydratase small subunit: leuD.
4. D-erythro-3-Methylmalate => 2-Oxobutanoate. 2-Oxobutanoate + CO2 + NADH + H+ <=> D-erythro-3-Methylmalate + NAD+ (R00994, EC 1.1.1.85). Catalysed by 3-isopropylmalate dehydrogenase: CYJ49_009935.

## Reaction sequence 13 (genes listed for only part of it)
1. L-Methionine => S-Adenosyl-L-methionine. Orthophosphate + Diphosphate + S-Adenosyl-L-methionine <=> ATP + L-Methionine + H2O (R00177, EC 2.5.1.6). Catalysed by S-adenosylmethionine synthetase: metK (CYJ49_000325).
2. S-Adenosyl-L-methionine => S-Adenosyl-L-homocysteine. Reaction R10404. No gene is listed for this step.
3. S-Adenosyl-L-homocysteine => S-Ribosyl-L-homocysteine. S-Adenosyl-L-homocysteine + H2O <=> S-Ribosyl-L-homocysteine + Adenine (R00194, EC 3.2.2.9). Catalysed by adenosylhomocysteine nucleosidase: mtnN (CYJ49_006755).
4. S-Ribosyl-L-homocysteine => L-Homocysteine. S-Ribosyl-L-homocysteine <=> (S)-4,5-Dihydroxypentane-2,3-dione + L-Homocysteine (R01291, EC 4.4.1.21). Catalysed by S-ribosylhomocysteine lyase: CYJ49_001665.
5. L-Homocysteine => L-Cystathionine. Reaction R10305. No gene is listed for this step.
6. L-Cystathionine => L-Cysteine. Reaction R01001. No gene is listed for this step.

## Reaction sequence 14 (genes listed for only part of it)
1. D-Ribulose 5-phosphate + Formaldehyde <=> D-arabino-Hex-3-ulose 6-phosphate. Reaction R05338. No gene is listed for this step.
2. D-arabino-Hex-3-ulose 6-phosphate <=> D-Fructose 6-phosphate. Reaction R05339. No gene is listed for this step.
3. D-Fructose 6-phosphate <=> D-Fructose 1,6-bisphosphate. ATP + D-Fructose 6-phosphate <=> ADP + D-Fructose 1,6-bisphosphate (R00756, EC 2.7.1.11). Catalysed by ATP-dependent phosphofructokinase / diphosphate-dependent phosphofructokinase: CYJ49_002625.
4. D-Fructose 1,6-bisphosphate <=> D-Glyceraldehyde 3-phosphate. D-Fructose 1,6-bisphosphate <=> Glycerone phosphate + D-Glyceraldehyde 3-phosphate (R01068, EC 4.1.2.13). Catalysed by fructose-bisphosphate aldolase, class II: CYJ49_004915, fbaA (CYJ49_007370).

## Reaction sequence 15 (genes listed for only part of it)
1. Carbamoyl phosphate + L-Ornithine => L-Citrulline. Reaction R01398. No gene is listed for this step.
2. L-Citrulline + L-Aspartate => N-(L-Arginino)succinate. ATP + L-Citrulline + L-Aspartate <=> AMP + Diphosphate + N-(L-Arginino)succinate (R01954, EC 6.3.4.5). Catalysed by argininosuccinate synthase: CYJ49_008810.
3. N-(L-Arginino)succinate => L-Arginine + Fumarate. N-(L-Arginino)succinate <=> Fumarate + L-Arginine (R01086, EC 4.3.2.1). Catalysed by argininosuccinate lyase: argH (CYJ49_008815).

## Further reactions
  N-Acetyl-L-citrulline => L-Citrulline. N-Acetyl-L-citrulline + H2O <=> Acetate + L-Citrulline (R09107, EC 3.5.1.16). Catalysed by acetylornithine deacetylase: CYJ49_005320.
  N-Acetylornithine => L-Ornithine. N-Acetylornithine + H2O <=> Acetate + L-Ornithine (R00669, EC 3.5.1.16). Catalysed by acetylornithine deacetylase: CYJ49_005320.
  L-Arogenate => L-Phenylalanine. L-Arogenate <=> L-Phenylalanine + H2O + CO2 (R00691, EC 4.2.1.51). Catalysed by prephenate dehydratase: pheA.
  D-Ribose 5-phosphate => 5-Phospho-alpha-D-ribose 1-diphosphate. ATP + D-Ribose 5-phosphate <=> AMP + 5-Phospho-alpha-D-ribose 1-diphosphate (R01049, EC 2.7.6.1). Catalysed by ribose-phosphate pyrophosphokinase: CYJ49_001600.
  5-(5-Phospho-D-ribosylaminoformimino)-1-(5-phosphoribosyl)-imidazole-4-carboxamide <=> N-(5'-Phospho-D-1'-ribulosylformimino)-5-amino-1-(5''-phospho-D-ribosyl)-4-imidazolecarboxamide (R04640, EC 5.3.1.16). Catalysed by phosphoribosyl isomerase A: CYJ49_008715.
  3-(Imidazol-4-yl)-2-oxopropyl phosphate => L-Histidinol phosphate. L-Histidinol phosphate + 2-Oxoglutarate <=> 3-(Imidazol-4-yl)-2-oxopropyl phosphate + L-Glutamate (R03243, EC 2.6.1.9). Catalysed by histidinol-phosphate aminotransferase: hisC.
  L-Histidinol phosphate => L-Histidinol. L-Histidinol phosphate + H2O <=> L-Histidinol + Orthophosphate (R03013, EC 3.1.3.15). Catalysed by histidinol-phosphatase: CYJ49_009580.
  3-Methyl-2-oxobutanoic acid => alpha-Isopropylmalate. alpha-Isopropylmalate + CoA <=> Acetyl-CoA + 3-Methyl-2-oxobutanoic acid + H2O (R01213, EC 2.3.3.13). Catalysed by 2-isopropylmalate synthase: leuA (CYJ49_001115), cimA (CYJ49_009945).
  alpha-Isopropylmalate => (2R,3S)-3-Isopropylmalate. (2R,3S)-3-Isopropylmalate <=> alpha-Isopropylmalate (R10170, EC 4.2.1.33). Catalysed by 3-isopropylmalate/(R)-2-methylmalate dehydratase large subunit: leuC; 3-isopropylmalate/(R)-2-methylmalate dehydratase small subunit: leuD.
  (2R,3S)-3-Isopropylmalate => 4-Methyl-2-oxopentanoate. (2R,3S)-3-Isopropylmalate + NAD+ <=> 4-Methyl-2-oxopentanoate + CO2 + NADH + H+ (R10052, EC 1.1.1.85). Catalysed by 3-isopropylmalate dehydrogenase: CYJ49_009935.
  L-Aspartate <=> Oxaloacetate. L-Aspartate + 2-Oxoglutarate <=> Oxaloacetate + L-Glutamate (R00355, EC 2.6.1.1). Catalysed by aspartate aminotransferase: CYJ49_003500.
  L-Aspartate => L-Asparagine. ATP + L-Aspartate + L-Glutamine + H2O <=> AMP + Diphosphate + L-Asparagine + L-Glutamate (R00578, EC 6.3.5.4). Catalysed by asparagine synthase (glutamine-hydrolysing): CYJ49_000550.
  L-Glutamate => L-Glutamine. ATP + L-Glutamate + Ammonia <=> ADP + Orthophosphate + L-Glutamine (R00253, EC 6.3.1.2). Catalysed by glutamine synthetase: glnA (CYJ49_000920), CYJ49_000935, CYJ49_005625.
  Glycine <=> L-Serine. 5,10-Methylenetetrahydrofolate + Glycine + H2O <=> Tetrahydrofolate + L-Serine (R00945, EC 2.1.2.1). Catalysed by glycine hydroxymethyltransferase: glyA (CYJ49_008910).
  L-Serine => Pyruvate. L-Serine <=> Pyruvate + Ammonia (R00220, EC 4.3.1.17). Catalysed by L-serine dehydratase: CYJ49_001915.
  2-Oxoglutarate <=> L-Glutamate. L-Alanine + 2-Oxoglutarate <=> Pyruvate + L-Glutamate (R00258, EC 2.6.1.2). Catalysed by alanine-synthesizing transaminase: CYJ49_004470.
  (S)-1-Pyrroline-5-carboxylate => L-Proline. L-Proline + NAD+ <=> (S)-1-Pyrroline-5-carboxylate + NADH + H+ (R01248, EC 1.5.1.2). Catalysed by pyrroline-5-carboxylate reductase: proC.
  L-Leucine <=> 4-Methyl-2-oxopentanoate. L-Leucine + 2-Oxoglutarate <=> 4-Methyl-2-oxopentanoate + L-Glutamate (R01090, EC 2.6.1.42). Catalysed by branched-chain amino acid aminotransferase: CYJ49_009940.

Name of this pathway: Biosynthesis of amino acids - Dermabacter hominis
KEGG pathway dhm01230
Class: Pathway map

This map presents a modular architecture of the biosynthesis pathways of twenty amino acids, which may be viewed as consisting of the core part and its extensions. The core part is the KEGG module for conversion of three-carbon compounds from glyceraldehyde-3P to pyruvate, together with the pathways around serine and glycine. This KEGG module is the most conserved one in the KEGG MODULE database and is found in almost all the completely sequenced genomes. The extensions are the pathways containing the reaction modules RM001, RM033, RM032, and RM002 for biosynthesis of branched-chain amino acids (left) and basic amino acids (bottom), and the pathways for biosynthesis of histidine and aromatic amino acids (top right). It is interesting to note that the so-called essential amino acids that cannot be synthesized in human and other organisms generally appear in these extensions. Furthermore, the bottom extension of basic amino acids appears to be most divergent containing multiple pathways for lysine biosynthesis and multiple gene sets for arginine biosynthesis.

## Modules complete in this genome
  Valine/isoleucine biosynthesis, pyruvate => valine / 2-oxobutanoate => isoleucine (M00019)
  Citrate cycle, first carbon oxidation, oxaloacetate => 2-oxoglutarate (M00010)
  Glycolysis, core module involving three-carbon compounds (M00002)
  PRPP biosynthesis, ribose-5P => PRPP (M00005)
  Pentose phosphate pathway, non-oxidative phase, fructose-6P => ribose-5P (M00007)
  Proline biosynthesis, glutamate => proline (M00015)
  Leucine biosynthesis, 2-oxoisovalerate => 2-oxoisocaproate (M00432)
